model_rhoda_gf2 (baliga-lab/3H11_R12_SynCom): Pyrimidine metabolism
Organism: an organism or community that the file does not name
43 reactions and 33 genes.
The model file names no subsystems; reactions are grouped by the subsystem or pathway that their identifiers have in BiGG, VMH, KEGG or MetaCyc, so a group may be only a fragment of its pathway.

1. ATP:CMP phosphotransferase (rxn00364_c0), EC 2.7.4.14, 2.7.4.25
   ATP + CMP + H+ <-> ADP + CDP  (cytosol)
   Genes: FW510-R12_contig_1_2233

2. 2'-Deoxycytidine diphosphate:oxidized-thioredoxin 2'-oxidoreductase (rxn06076_c0), EC 1.17.4.1
   CDP + trdrd -> H2O + dCDP + trdox  (cytosol)
   Genes: (FW510-R12_contig_1_674 or FW510-R12_contig_1_1666) and FW510-R12_contig_1_1667

3. ATP:dCDP phosphotransferase (rxn01673_c0), EC 2.7.4.6
   ATP + dCDP <-> ADP + dCTP  (cytosol)
   Genes: FW510-R12_contig_1_2207

4. dCTP aminohydrolase (rxn01672_c0), EC 3.5.4.13
   H2O + H+ + dCTP -> NH3 + dUTP  (cytosol)
   Genes: FW510-R12_contig_1_1626

5. ATP:dUDP phosphotransferase (rxn01678_c0), EC 2.7.4.6
   ATP + dUDP <-> ADP + dUTP  (cytosol)
   Genes: FW510-R12_contig_1_2207

6. dUTP nucleotidohydrolase (rxn01519_c0), EC 3.6.1.19, 3.6.1.23
   H2O + dUTP -> PPi + 2 H+ + dUMP  (cytosol)
   Genes: FW510-R12_contig_1_3521

7. ATP:dUMP phosphotransferase (rxn01517_c0), EC 2.7.4.4, 2.7.4.9
   ATP + H+ + dUMP <-> ADP + dUDP  (cytosol)
   Genes: FW510-R12_contig_1_1758

8. 2'-Deoxyuridine 5'-monophosphate phosphohydrolase (rxn01521_c0), EC 3.1.3.5
   H2O + dUMP -> Phosphate + Deoxyuridine  (cytosol)
   Genes: FW510-R12_contig_1_1571 or FW510-R12_contig_1_2403 or FW510-R12_contig_1_2670

9. ATP:deoxyuridine 5'-phosphotransferase (rxn01518_c0), EC 2.7.1.21
   ATP + Deoxyuridine -> ADP + H+ + dUMP  (cytosol)
   Genes: FW510-R12_contig_1_721

10. 5,10-Methylenetetrahydrofolate:dUMP C-methyltransferase (rxn01520_c0), EC 2.1.1.45
   5-10-Methylenetetrahydrofolate + dUMP -> dTMP + Dihydrofolate  (cytosol)
   Genes: FW510-R12_contig_1_1178

11. Thymidylate 5'-phosphohydrolase (rxn01145_c0), EC 3.1.3.35, 3.1.3.5
   H2O + dTMP -> Phosphate + Thymidine  (cytosol)
   Genes: FW510-R12_contig_1_1571 or FW510-R12_contig_1_2403 or FW510-R12_contig_1_2670

12. thymidine:phosphate deoxy-alpha-D-ribosyltransferase (rxn01146_c0), EC 2.4.2.2, 2.4.2.4
   Phosphate + Thymidine <-> Thymine + deoxyribose-1-phosphate  (cytosol)
   Genes: FW510-R12_contig_1_2884 or FW510-R12_contig_1_2907 or FW510-R12_contig_1_2181

13. deoxyuridine:orthophosphate 2-deoxy-D-ribosyltransferase (rxn01799_c0), EC 2.4.2.1, 2.4.2.23, 2.4.2.3
   Phosphate + Deoxyuridine <-> Uracil + deoxyribose-1-phosphate  (cytosol)
   Genes: FW510-R12_contig_1_2882

14. UMP:diphosphate phospho-alpha-D-ribosyltransferase (rxn00711_c0), EC 2.4.2.9
   Uracil + PRPP -> PPi + H+ + UMP  (cytosol)
   Genes: FW510-R12_contig_1_1350

15. Uridine 5'-monophosphate phosphohydrolase (rxn00708_c0), EC 3.1.3.5
   H2O + UMP -> Phosphate + Uridine  (cytosol)
   Genes: FW510-R12_contig_1_1571 or FW510-R12_contig_1_2403 or FW510-R12_contig_1_2670

16. ATP:UMP phosphotransferase (rxn00119_c0), EC 2.7.4.14, 2.7.4.22, 2.7.4.4
   ATP + H+ + UMP <-> ADP + UDP  (cytosol)
   Genes: FW510-R12_contig_1_1328

17. ATP:thymidine 5'-phosphotransferase (rxn01143_c0), EC 2.7.1.21
   ATP + Thymidine -> ADP + H+ + dTMP  (cytosol)
   Genes: FW510-R12_contig_1_721

18. ATP:dTMP phosphotransferase (rxn01513_c0), EC 2.7.4.12, 2.7.4.13, 2.7.4.9
   ATP + H+ + dTMP <-> ADP + dTDP  (cytosol)
   Genes: FW510-R12_contig_1_1758

19. ATP:dTDP phosphotransferase (rxn01512_c0), EC 2.7.4.6
   ATP + dTDP <-> ADP + TTP  (cytosol)
   Genes: FW510-R12_contig_1_2207

20. ATP:dCMP phosphotransferase (rxn01219_c0), EC 2.7.4.14, 2.7.4.25
   ATP + H+ + dCMP <-> ADP + dCDP  (cytosol)
   Genes: FW510-R12_contig_1_2233

21. NADPH:oxidized-thioredoxin oxidoreductase (rxn05289_c0), EC 1.6.4.5, 1.8.1.9
   NADPH + H+ + trdox <-> NADP + trdrd  (cytosol)
   Genes: FW510-R12_contig_1_2313 or FW510-R12_contig_1_2806

22. 2'-Deoxyuridine 5'-diphosphate:oxidized-thioredoxin 2'-oxidoreductase (rxn06075_c0), EC 1.17.4.1
   UDP + trdrd -> H2O + dUDP + trdox  (cytosol)
   Genes: (FW510-R12_contig_1_674 or FW510-R12_contig_1_1666) and FW510-R12_contig_1_1667

23. ATP:CDP phosphotransferase (rxn00409_c0), EC 2.7.4.6
   ATP + CDP <-> ADP + CTP  (cytosol)
   Genes: FW510-R12_contig_1_2207

24. CTP aminohydrolase (rxn00407_c0), EC 3.5.4.13
   H2O + CTP + H+ -> NH3 + UTP  (cytosol)
   Genes: FW510-R12_contig_1_1626

25. Uridine triphosphate pyrophosphohydrolase (rxn00463_c0), EC 3.6.1.19, 3.6.1.8
   H2O + UTP -> PPi + 2 H+ + UMP  (cytosol)
   Genes: FW510-R12_contig_1_1158

26. UTP:L-glutamine amido-ligase (ADP-forming) (rxn00412_c0), EC 6.3.4.2
   H2O + ATP + L-Glutamine + UTP -> ADP + Phosphate + L-Glutamate + CTP + 2 H+  (cytosol)
   Genes: FW510-R12_contig_1_2413

27. CTP diphosphohydrolase (diphosphate-forming) (rxn00367_c0), EC 3.6.1.-, 3.6.1.65, 3.6.1.8
   H2O + CTP -> PPi + CMP + 2 H+  (cytosol)
   Genes: FW510-R12_contig_1_1158

28. UTP:ammonia ligase(ADP-forming) (rxn00410_c0), EC 6.3.4.2
   ATP + NH3 + UTP -> ADP + Phosphate + CTP + 2 H+  (cytosol)
   Genes: FW510-R12_contig_1_2413

29. ATP:UDP phosphotransferase (rxn00117_c0), EC 2.7.4.6
   ATP + UDP <-> ADP + UTP  (cytosol)
   Genes: FW510-R12_contig_1_2207

30. ATP:2'-deoxy-5-hydroxymethylcytidine-5'-diphosphate phosphotransferase (rxn00107_c0), EC 2.7.4.6
   ATP + 2'-Deoxy-5-hydroxymethylcytidine-5'-diphosphate -> ADP + 2'-Deoxy-5-hydroxymethylcytidine-5'-triphosphate  (cytosol)
   Genes: FW510-R12_contig_1_2207

31. 2'-Deoxycytidine 5'-monophosphate phosphohydrolase (rxn01218_c0), EC 3.1.3.-, 3.1.3.5
   H2O + dCMP -> Phosphate + Deoxycytidine  (cytosol)
   Genes: FW510-R12_contig_1_1571 or FW510-R12_contig_1_2403 or FW510-R12_contig_1_2670

32. Deoxycytidine aminohydrolase (rxn01800_c0), EC 3.5.4.14, 3.5.4.5
   H2O + H+ + Deoxycytidine -> NH3 + Deoxyuridine  (cytosol)
   Genes: FW510-R12_contig_1_1213

33. Orotidine-5'-phosphate:diphosphate phospho-alpha-D-ribosyl-transferase (rxn01362_c0), EC 2.4.2.10
   PRPP + Orotate -> PPi + H+ + Orotidylic acid  (cytosol)
   Genes: FW510-R12_contig_1_3518

34. orotidine-5'-phosphate carboxy-lyase (UMP-forming) (rxn00710_c0), EC 4.1.1.23
   H+ + Orotidylic acid -> CO2 + UMP  (cytosol)
   Genes: FW510-R12_contig_1_1075

35. (S)-Dihydroorotate amidohydrolase (rxn01465_c0), EC 3.5.2.3
   H2O + S-Dihydroorotate <-> H+ + N-Carbamoyl-L-aspartate  (cytosol)
   Genes: FW510-R12_contig_1_741

36. 2',3'-Cyclic CMP 3'-nucleotidohydrolase (rxn02762_c0), EC 3.1.4.16
   H2O + 2',3'-Cyclic CMP -> H+ + 3'-CMP  (cytosol)
   Genes: FW510-R12_contig_1_647

37. Cytidine-5'-monophosphate phosphohydrolase (rxn00363_c0), EC 3.1.3.5, 3.1.3.91
   H2O + CMP -> Phosphate + Cytidine  (cytosol)
   Genes: FW510-R12_contig_1_1571 or FW510-R12_contig_1_2403 or FW510-R12_contig_1_2670

38. Cytidine aminohydrolase (rxn01368_c0), EC 3.5.4.5
   H2O + H+ + Cytidine -> NH3 + Uridine  (cytosol)
   Genes: FW510-R12_contig_1_1213

39. 2',3'-Cyclic UMP 3'-nucleotidohydrolase (rxn02522_c0), EC 3.1.4.16
   H2O + 2',3'-Cyclic UMP -> H+ + 3'-UMP  (cytosol)
   Genes: FW510-R12_contig_1_647

40. P1,P4-bis(5'-uridyl)-tetraphosphate uridylohydrolase (rxn00714_c0), EC 3.6.1.17
   H2O + UppppU -> UTP + H+ + UMP  (cytosol)
   Genes: FW510-R12_contig_1_1741

41. hydrogen-carbonate:L-glutamine amido-ligase (ADP-forming, carbamate-phosphorylating) (rxn00414_c0), EC 6.3.5.5
   H2O + 2 ATP + L-Glutamine + H2CO3 -> 2 ADP + Phosphate + L-Glutamate + 2 H+ + Carbamoylphosphate  (cytosol)
   Genes: FW510-R12_contig_1_2239 and FW510-R12_contig_1_2238

42. Carbamoyl-phosphate:L-aspartate carbamoyltransferase (rxn01018_c0), EC 2.1.3.2
   L-Aspartate + Carbamoylphosphate -> Phosphate + H+ + N-Carbamoyl-L-aspartate  (cytosol)
   Genes: FW510-R12_contig_1_1139

43. Cytidine-5'-monophosphate phosphoribohydrolase (rxn00362_c0), EC 3.2.2.10
   H2O + CMP <-> ribose-5-phosphate + Cytosine  (cytosol)
   Genes: FW510-R12_contig_1_2897

Genes: FW510-R12_contig_1_2233, FW510-R12_contig_1_2207, FW510-R12_contig_1_1571, FW510-R12_contig_1_2403, FW510-R12_contig_1_2670, FW510-R12_contig_1_1075, FW510-R12_contig_1_3518, FW510-R12_contig_1_741, FW510-R12_contig_1_647, FW510-R12_contig_1_1158, FW510-R12_contig_1_2884, FW510-R12_contig_1_2907, FW510-R12_contig_1_2181, FW510-R12_contig_1_721, FW510-R12_contig_1_1350, FW510-R12_contig_1_2413, FW510-R12_contig_1_1139, FW510-R12_contig_1_1741, FW510-R12_contig_1_1626, FW510-R12_contig_1_2239, FW510-R12_contig_1_2238, FW510-R12_contig_1_1758, FW510-R12_contig_1_1213, FW510-R12_contig_1_2897, FW510-R12_contig_1_674, FW510-R12_contig_1_1666, FW510-R12_contig_1_1667, FW510-R12_contig_1_1328, FW510-R12_contig_1_2882, FW510-R12_contig_1_3521, FW510-R12_contig_1_2313, FW510-R12_contig_1_2806, FW510-R12_contig_1_1178